One subsystem of iML1515_TRBA (SchubertP/DeleteriousGenes), a genome-scale metabolic model of Escherichia coli str. K-12 substr. MG1655: 27 reactions and 14 genes.
The model file names no subsystems; reactions are grouped by the subsystem or pathway that their identifiers have in BiGG, VMH, KEGG or MetaCyc, so a group may be only a fragment of its pathway.

1. Phosphofructokinase (s7p), EC 2.7.1.11
   ATP + Sedoheptulose 7-phosphate => ADP + H+ + Sedoheptulose 1,7-bisphosphate + flux forward coupling for R_PFK_3 + fwd efficiency PFK_3_enzyme  (cytosol)
   Genes: pfkA [b3916]

2. Sedoheptulose 1,7-bisphosphate D-glyceraldehyde-3-phosphate-lyase, EC 4.1.2.13
   Sedoheptulose 1,7-bisphosphate => Dihydroxyacetone phosphate + D-Erythrose 4-phosphate + flux forward coupling for R_FBA3 + fwd efficiency FBA3_enzyme  (cytosol)
   Genes: fbaA [b2925]

3. Sedoheptulose 1,7-bisphosphate D-glyceraldehyde-3-phosphate-lyase (rev), EC 4.1.2.13
   Dihydroxyacetone phosphate + D-Erythrose 4-phosphate => Sedoheptulose 1,7-bisphosphate + flux reverse coupling for R_FBA3 + rev efficiency FBA3_enzyme  (cytosol)
   Genes: fbaA [b2925]

4. Transketolase (iso1), EC 2.2.1.1
   D-Erythrose 4-phosphate + D-Xylulose 5-phosphate => D-Fructose 6-phosphate + Glyceraldehyde 3-phosphate + flux forward coupling for R_TKT2 + fwd efficiency TKT2_iso1_enzyme  (cytosol)
   Genes: tktB [b2465]

5. Transaldolase (rev) (iso1), EC 2.2.1.2
   D-Erythrose 4-phosphate + D-Fructose 6-phosphate => Glyceraldehyde 3-phosphate + Sedoheptulose 7-phosphate + flux reverse coupling for R_TALA + rev efficiency TALA_iso1_enzyme  (cytosol)
   Genes: talB [b0008]

6. Transaldolase (iso1), EC 2.2.1.2
   Glyceraldehyde 3-phosphate + Sedoheptulose 7-phosphate => D-Erythrose 4-phosphate + D-Fructose 6-phosphate + flux forward coupling for R_TALA + fwd efficiency TALA_iso1_enzyme  (cytosol)
   Genes: talB [b0008]

7. Transketolase (iso2), EC 2.2.1.1
   D-Erythrose 4-phosphate + D-Xylulose 5-phosphate => D-Fructose 6-phosphate + Glyceraldehyde 3-phosphate + flux forward coupling for R_TKT2 + fwd efficiency TKT2_iso2_enzyme  (cytosol)
   Genes: tktA [b2935]

8. Transaldolase (rev) (iso2), EC 2.2.1.2
   D-Erythrose 4-phosphate + D-Fructose 6-phosphate => Glyceraldehyde 3-phosphate + Sedoheptulose 7-phosphate + flux reverse coupling for R_TALA + rev efficiency TALA_iso2_enzyme  (cytosol)
   Genes: talA [b2464]

9. Transaldolase (iso2), EC 2.2.1.2
   Glyceraldehyde 3-phosphate + Sedoheptulose 7-phosphate => D-Erythrose 4-phosphate + D-Fructose 6-phosphate + flux forward coupling for R_TALA + fwd efficiency TALA_iso2_enzyme  (cytosol)
   Genes: talA [b2464]

10. Transketolase (rev) (iso1), EC 2.2.1.1
   D-Fructose 6-phosphate + Glyceraldehyde 3-phosphate => D-Erythrose 4-phosphate + D-Xylulose 5-phosphate + flux reverse coupling for R_TKT2 + rev efficiency TKT2_iso1_enzyme  (cytosol)
   Genes: tktB [b2465]

11. Ribulose 5-phosphate 3-epimerase (rev), EC 5.1.3.1
   D-Xylulose 5-phosphate => D-Ribulose 5-phosphate + flux reverse coupling for R_RPE + rev efficiency RPE_enzyme  (cytosol)
   Genes: rpe [b3386]

12. Ribulose 5-phosphate 3-epimerase, EC 5.1.3.1
   D-Ribulose 5-phosphate => D-Xylulose 5-phosphate + flux forward coupling for R_RPE + fwd efficiency RPE_enzyme  (cytosol)
   Genes: rpe [b3386]

13. Transketolase (iso1), EC 2.2.1.1
   Alpha-D-Ribose 5-phosphate + D-Xylulose 5-phosphate => Glyceraldehyde 3-phosphate + Sedoheptulose 7-phosphate + flux forward coupling for R_TKT1 + fwd efficiency TKT1_iso1_enzyme  (cytosol)
   Genes: tktB [b2465]

14. Transketolase (rev) (iso1), EC 2.2.1.1
   Glyceraldehyde 3-phosphate + Sedoheptulose 7-phosphate => Alpha-D-Ribose 5-phosphate + D-Xylulose 5-phosphate + flux reverse coupling for R_TKT1 + rev efficiency TKT1_iso1_enzyme  (cytosol)
   Genes: tktB [b2465]

15. Transketolase (iso2), EC 2.2.1.1
   Alpha-D-Ribose 5-phosphate + D-Xylulose 5-phosphate => Glyceraldehyde 3-phosphate + Sedoheptulose 7-phosphate + flux forward coupling for R_TKT1 + fwd efficiency TKT1_iso2_enzyme  (cytosol)
   Genes: tktA [b2935]

16. Transketolase (rev) (iso2), EC 2.2.1.1
   Glyceraldehyde 3-phosphate + Sedoheptulose 7-phosphate => Alpha-D-Ribose 5-phosphate + D-Xylulose 5-phosphate + flux reverse coupling for R_TKT1 + rev efficiency TKT1_iso2_enzyme  (cytosol)
   Genes: tktA [b2935]

17. Ribose-5-phosphate isomerase (iso1), EC 5.3.1.6
   Alpha-D-Ribose 5-phosphate => D-Ribulose 5-phosphate + flux forward coupling for R_RPI + fwd efficiency RPI_iso1_enzyme  (cytosol)
   Genes: rpiA [b2914]

18. Ribose-5-phosphate isomerase (rev) (iso1), EC 5.3.1.6
   D-Ribulose 5-phosphate => Alpha-D-Ribose 5-phosphate + flux reverse coupling for R_RPI + rev efficiency RPI_iso1_enzyme  (cytosol)
   Genes: rpiA [b2914]

19. Ribose-5-phosphate isomerase (iso2), EC 5.3.1.6
   Alpha-D-Ribose 5-phosphate => D-Ribulose 5-phosphate + flux forward coupling for R_RPI + fwd efficiency RPI_iso2_enzyme  (cytosol)
   Genes: rpiB [b4090]

20. Ribose-5-phosphate isomerase (rev) (iso2), EC 5.3.1.6
   D-Ribulose 5-phosphate => Alpha-D-Ribose 5-phosphate + flux reverse coupling for R_RPI + rev efficiency RPI_iso2_enzyme  (cytosol)
   Genes: rpiB [b4090]

21. Transketolase (rev) (iso2), EC 2.2.1.1
   D-Fructose 6-phosphate + Glyceraldehyde 3-phosphate => D-Erythrose 4-phosphate + D-Xylulose 5-phosphate + flux reverse coupling for R_TKT2 + rev efficiency TKT2_iso2_enzyme  (cytosol)
   Genes: tktA [b2935]

22. 2-dehydro-3-deoxy-phosphogluconate aldolase, EC 4.1.2.14, 4.1.2.55
   2-Dehydro-3-deoxy-D-gluconate 6-phosphate => Glyceraldehyde 3-phosphate + Pyruvate + flux forward coupling for R_EDA + fwd efficiency EDA_enzyme  (cytosol)
   Genes: eda [b1850]

23. 6-phosphogluconolactonase, EC 3.1.1.31
   6-phospho-D-glucono-1,5-lactone + H2O => 6-Phospho-D-gluconate + H+ + flux forward coupling for R_PGL + fwd efficiency PGL_enzyme  (cytosol)
   Genes: pgl [b0767]

24. 6-phosphogluconate dehydratase, EC 4.2.1.12
   6-Phospho-D-gluconate => 2-Dehydro-3-deoxy-D-gluconate 6-phosphate + H2O + flux forward coupling for R_EDD + fwd efficiency EDD_enzyme  (cytosol)
   Genes: edd [b1851]

25. Phosphogluconate dehydrogenase, EC 1.1.1.351, 1.1.1.44
   6-Phospho-D-gluconate + NADP+ => CO2 + NADPH + D-Ribulose 5-phosphate + flux forward coupling for R_GND + fwd efficiency GND_enzyme  (cytosol)
   Genes: gnd [b2029]

26. Glucose 6-phosphate dehydrogenase, EC 1.1.1.363, 1.1.1.49
   D-Glucose 6-phosphate + NADP+ => 6-phospho-D-glucono-1,5-lactone + H+ + NADPH + flux forward coupling for R_G6PDH2r + fwd efficiency G6PDH2r_enzyme  (cytosol)
   Genes: zwf [b1852]

27. Glucose 6-phosphate dehydrogenase (rev), EC 1.1.1.363, 1.1.1.49
   6-phospho-D-glucono-1,5-lactone + H+ + NADPH => D-Glucose 6-phosphate + NADP+ + flux reverse coupling for R_G6PDH2r + rev efficiency G6PDH2r_enzyme  (cytosol)
   Genes: zwf [b1852]

Genes: pfkA, eda, pgl, rpe, edd, gnd, zwf, fbaA, talB, talA, tktB, tktA, rpiA, rpiB

Subsystem: Pentose Phosphate Pathway